Lysine biosynthesis in Enterococcus casseliflavus EC20
Subsystem of Path2Models BMID000000142400, a genome-scale metabolic model of Enterococcus casseliflavus EC20. It holds 14 reactions and 13 genes.
The model assigns no subsystems; reactions are grouped by the KEGG pathway of their KEGG reaction, so a group may be only a fragment of its pathway. Arrows are two-way because the pipeline did not curate directions.

1. ATP:L-aspartate 4-phosphotransferase (MNXR861_i), EC 2.7.2.4
   ATP + L-aspartate(1-) <=> 4-phosphonato-L-aspartic acid(2-) + ADP  (intracellular)
   Genes: ECBG_00017

2. L-Aspartate-4-semialdehyde:NADP+ oxidoreductase (phosphorylating) (MNXR832_i), EC 1.2.1.11
   H(+) + 4-phosphonato-L-aspartic acid(2-) + NADPH <=> L-aspartate 4-semialdehyde + NADP(+) + phosphate  (intracellular)
   Genes: ECBG_02547

3. L-Homoserine:NAD+ oxidoreductase (MNXR3044_i), EC 1.1.1.3
   H(+) + NADH(2-) + L-aspartate 4-semialdehyde <=> L-homoserine zwitterion + NAD(+)  (intracellular)
   Genes: ECBG_00705

4. L-homoserine:NADP+ oxidoreductase (MNXR3045_i), EC 1.1.1.3
   H(+) + L-aspartate 4-semialdehyde + NADPH <=> L-homoserine zwitterion + NADP(+)  (intracellular)
   Genes: ECBG_00705

5. 2,3,4,5-Tetrahydrodipicolinate:NADP+ oxidoreductase (MNXR1556_i), EC 1.3.1.26
   H(+) + NADPH + (S)-2,3-dihydrodipicolinate <=> (S)-2,3,4,5-tetrahydrodipicolinate(2-) + NADP(+)  (intracellular)
   Genes: ECBG_02554

6. 2,3,4,5-Tetrahydrodipicolinate:NAD+ oxidoreductase (MNXR15595_i), EC 1.3.1.26
   H(+) + NADH(2-) + (S)-2,3-dihydrodipicolinate <=> (S)-2,3,4,5-tetrahydrodipicolinate(2-) + NAD(+)  (intracellular)
   Genes: ECBG_02554

7. Succinyl-CoA:2,3,4,5-tetrahydropyridine-2,6-dicarboxylate N-succinyltransferase (MNXR5036_i), EC 2.3.1.117
   H2O + (S)-2,3,4,5-tetrahydrodipicolinate(2-) + succinyl-CoA(5-) <=> CoA + L-2-succinylamino-6-oxoheptanedioate(3-)  (intracellular)
   Genes: ECBG_02553

8. L-aspartate-4-semialdehyde hydro-lyase [adding pyruvate and cyclizing; (2S,4S)-4-hydroxy-2,3,4,5-tetrahydrodipicolinate-forming] (MNXR61396_i), EC 4.3.3.-, 4.3.3.7
   pyruvate + L-aspartate 4-semialdehyde <=> H(+) + H2O + (4S)-4-hydroxy-2,3,4,5-tetrahydro-(2S)-dipicolinate  (intracellular)
   Genes: ECBG_00597 or ECBG_02555

9. UDP-N-acetylmuramoyl-L-alanyl-D-glutamyl-meso-2,6-diaminoheptanedioate:D-alanyl-D-alanine ligase(ADP-forming) (MNXR5251_i), EC 6.3.2.10, 6.3.2.15
   H(+) + UDP-N-acetylmuramoyl-L-alanyl-D-glutamyl-6-carboxy-L-lysyl-D-alanyl-D-alanine + ADP + phosphate <=> UDP-N-acetylmuramoyl-L-alanyl-D-gamma-glutamyl-meso-2,6-diaminoheptanedioate(4-) + ATP + D-alanyl-D-alanine  (intracellular)
   Genes: ECBG_02393

10. UDP-N-acetylmuramoyl-L-alanyl-D-glutamate:(L)-meso-2,6-diaminoheptanedioate gamma-ligase (ADP-forming) (MNXR5186_i), EC 6.3.2.13
   H(+) + UDP-N-acetylmuramoyl-L-alanyl-D-gamma-glutamyl-meso-2,6-diaminoheptanedioate(4-) + ADP + phosphate <=> ATP + meso-2,6-diaminopimelic acid dizwitterion + UDP-N-acetylmuramoyl-L-alanyl-D-glutamate(4-)  (intracellular)
   Genes: ECBG_02348

11. LL-2,6-Diaminoheptanedioate 2-epimerase (MNXR1432_i), EC 5.1.1.7
   (2S,6S)-2,6-diaminopimelic acid dizwitterion <=> meso-2,6-diaminopimelic acid dizwitterion  (intracellular)
   Genes: ECBG_02558

12. meso-2,6-diaminoheptanedioate carboxy-lyase (L-lysine-forming) (MNXR1430_i), EC 4.1.1.20
   H(+) + meso-2,6-diaminopimelic acid dizwitterion <=> CO(2) + L-lysinium(1+)  (intracellular)
   Genes: ECBG_02557

13. R04467 (MNXR36038_i), EC 2.6.1.-
   (S)-2-acetamido-6-oxopimelate(2-) + L-glutamate <=> N-acetyl-LL-2,6-diaminopimelate(1-) + 2-oxoglutarate  (intracellular)
   Genes: ECBG_02867

14. 2-Hydroxybutane-1,2,4-tricarboxylate hydro-lyase (MNXR3441_i), EC 4.2.1.114, 4.2.1.36, 4.2.1.79
   H2O + but-1-ene-1,2,4-tricarboxylate <=> (2R)-homocitrate  (intracellular)
   Genes: ECBG_01452

Genes: ECBG_00017, ECBG_02547, ECBG_00705, ECBG_02393, ECBG_00597, ECBG_02555, ECBG_02554, ECBG_02553, ECBG_02867, ECBG_02558, ECBG_02557, ECBG_02348, ECBG_01452